Biosynthesis of secondary metabolites - Lactococcus lactis subsp. lactis KLDS 4.0325 (part 1 of 2)
KEGG pathway lld01110
Organism: Lactococcus lactis subsp. lactis KLDS 4.0325 (Prokaryotes > Bacteria > Bacilli > Lactococcus)
Projected from a reference pathway through KEGG orthologs, so not all of it need apply to this organism.
Class: Pathway map

## Valine/isoleucine biosynthesis, pyruvate => valine / 2-oxobutanoate => isoleucine (module M00019, complete in this genome)
1. Pyruvate <=> (S)-2-Acetolactate. (S)-2-Acetolactate + CO2 <=> 2 Pyruvate (R00226, EC 2.2.1.6). Catalysed by acetolactate synthase I/II/III large subunit: P620_06790, P620_06960; acetolactate synthase I/III small subunit: P620_06965.
2. (S)-2-Acetolactate <=> 3-Hydroxy-3-methyl-2-oxobutanoic acid (R05071, EC 1.1.1.86). Catalysed by ketol-acid reductoisomerase: P620_06970.
3. 3-Hydroxy-3-methyl-2-oxobutanoic acid <=> (R)-2,3-Dihydroxy-3-methylbutanoate. (R)-2,3-Dihydroxy-3-methylbutanoate + NADP+ <=> 3-Hydroxy-3-methyl-2-oxobutanoic acid + NADPH + H+ (R04440, EC 1.1.1.86). Catalysed by ketol-acid reductoisomerase: P620_06970.
  Alternative to steps 2-3: (S)-2-Acetolactate => (R)-2,3-Dihydroxy-3-methylbutanoate. (R)-2,3-Dihydroxy-3-methylbutanoate + NADP+ <=> (S)-2-Acetolactate + NADPH + H+ (R04439, EC 1.1.1.86). Catalysed by ketol-acid reductoisomerase: P620_06970.
4. (R)-2,3-Dihydroxy-3-methylbutanoate <=> 3-Methyl-2-oxobutanoic acid. (R)-2,3-Dihydroxy-3-methylbutanoate <=> 3-Methyl-2-oxobutanoic acid + H2O (R04441, EC 4.2.1.9). Catalysed by dihydroxy-acid dehydratase: ilvD (P620_06955).
5. 3-Methyl-2-oxobutanoic acid <=> L-Valine. L-Valine + 2-Oxoglutarate <=> 3-Methyl-2-oxobutanoic acid + L-Glutamate (R01214, EC 2.6.1.42). Catalysed by branched-chain amino acid aminotransferase: P620_07290.
6. New starting compound: 2-Oxobutanoate <=> (S)-2-Aceto-2-hydroxybutanoate. Pyruvate + 2-Oxobutanoate <=> (S)-2-Aceto-2-hydroxybutanoate + CO2 (R08648, EC 2.2.1.6). Catalysed by acetolactate synthase I/II/III large subunit: P620_06790, P620_06960; acetolactate synthase I/III small subunit: P620_06965.
7. (S)-2-Aceto-2-hydroxybutanoate <=> (R)-3-Hydroxy-3-methyl-2-oxopentanoate (R05069, EC 1.1.1.86). Catalysed by ketol-acid reductoisomerase: P620_06970.
8. (R)-3-Hydroxy-3-methyl-2-oxopentanoate <=> (R)-2,3-Dihydroxy-3-methylpentanoate. (R)-2,3-Dihydroxy-3-methylpentanoate + NADP+ <=> (R)-3-Hydroxy-3-methyl-2-oxopentanoate + NADPH + H+ (R05068, EC 1.1.1.86). Catalysed by ketol-acid reductoisomerase: P620_06970.
9. (R)-2,3-Dihydroxy-3-methylpentanoate <=> (S)-3-Methyl-2-oxopentanoic acid. (R)-2,3-Dihydroxy-3-methylpentanoate <=> (S)-3-Methyl-2-oxopentanoic acid + H2O (R05070, EC 4.2.1.9). Catalysed by dihydroxy-acid dehydratase: ilvD.
10. (S)-3-Methyl-2-oxopentanoic acid <=> L-Isoleucine. L-Isoleucine + 2-Oxoglutarate <=> (S)-3-Methyl-2-oxopentanoic acid + L-Glutamate (R02199, EC 2.6.1.42). Catalysed by branched-chain amino acid aminotransferase: P620_07290.

## Histidine biosynthesis, PRPP => histidine (module M00026, complete in this genome)
1. 5-Phospho-alpha-D-ribose 1-diphosphate <=> 1-(5-Phospho-D-ribosyl)-ATP. 1-(5-Phospho-D-ribosyl)-ATP + Diphosphate <=> ATP + 5-Phospho-alpha-D-ribose 1-diphosphate (R01071, EC 2.4.2.17). Catalysed by ATP phosphoribosyltransferase: P620_06865; ATP phosphoribosyltransferase regulatory subunit: P620_06860.
2. 1-(5-Phospho-D-ribosyl)-ATP <=> Phosphoribosyl-AMP. 1-(5-Phospho-D-ribosyl)-ATP + H2O <=> Phosphoribosyl-AMP + Diphosphate (R04035, EC 3.6.1.31). Catalysed by phosphoribosyl-AMP cyclohydrolase / phosphoribosyl-ATP pyrophosphohydrolase: P620_06905.
3. Phosphoribosyl-AMP <=> 5-(5-Phospho-D-ribosylaminoformimino)-1-(5-phosphoribosyl)-imidazole-4-carboxamide. Phosphoribosyl-AMP + H2O <=> 5-(5-Phospho-D-ribosylaminoformimino)-1-(5-phosphoribosyl)-imidazole-4-carboxamide (R04037, EC 3.5.4.19). Catalysed by phosphoribosyl-AMP cyclohydrolase / phosphoribosyl-ATP pyrophosphohydrolase: P620_06905.
4. 5-(5-Phospho-D-ribosylaminoformimino)-1-(5-phosphoribosyl)-imidazole-4-carboxamide <=> N-(5'-Phospho-D-1'-ribulosylformimino)-5-amino-1-(5''-phospho-D-ribosyl)-4-imidazolecarboxamide (R04640, EC 5.3.1.16). Catalysed by phosphoribosylformimino-5-aminoimidazole carboxamide ribotide isomerase: hisA (P620_06895).
5. N-(5'-Phospho-D-1'-ribulosylformimino)-5-amino-1-(5''-phospho-D-ribosyl)-4-imidazolecarboxamide <=> D-erythro-1-(Imidazol-4-yl)glycerol 3-phosphate. N-(5'-Phospho-D-1'-ribulosylformimino)-5-amino-1-(5''-phospho-D-ribosyl)-4-imidazolecarboxamide + L-Glutamine <=> D-erythro-1-(Imidazol-4-yl)glycerol 3-phosphate + 1-(5'-Phosphoribosyl)-5-amino-4-imidazolecarboxamide + L-Glutamate (R04558, EC 4.3.2.10). Catalysed by imidazole glycerol-phosphate synthase subunit HisF: P620_06900; imidazole glycerol-phosphate synthase subunit HisH: hisH (P620_06890).
6. D-erythro-1-(Imidazol-4-yl)glycerol 3-phosphate <=> 3-(Imidazol-4-yl)-2-oxopropyl phosphate. D-erythro-1-(Imidazol-4-yl)glycerol 3-phosphate <=> 3-(Imidazol-4-yl)-2-oxopropyl phosphate + H2O (R03457, EC 4.2.1.19). Catalysed by imidazoleglycerol-phosphate dehydratase: P620_06880.
7. 3-(Imidazol-4-yl)-2-oxopropyl phosphate <=> L-Histidinol phosphate. L-Histidinol phosphate + 2-Oxoglutarate <=> 3-(Imidazol-4-yl)-2-oxopropyl phosphate + L-Glutamate (R03243, EC 2.6.1.9). Catalysed by histidinol-phosphate aminotransferase: P620_06855.
8. L-Histidinol phosphate <=> L-Histidinol. L-Histidinol phosphate + H2O <=> L-Histidinol + Orthophosphate (R03013, EC 3.1.3.15). Catalysed by histidinol-phosphatase (PHP family): P620_06910.
9. L-Histidinol <=> L-Histidinal. L-Histidinol + NAD+ <=> L-Histidinal + NADH + H+ (R03012, EC 1.1.1.23). Catalysed by histidinol dehydrogenase: hisD (P620_06870).
10. L-Histidinal <=> L-Histidine. L-Histidinal + H2O + NAD+ <=> L-Histidine + NADH + H+ (R01163, EC 1.1.1.23). Catalysed by histidinol dehydrogenase: hisD.

## Riboflavin biosynthesis, plants and bacteria, GTP => riboflavin/FMN/FAD (module M00125, complete in this genome)
1. GTP <=> 2,5-Diamino-6-(5-phospho-D-ribosylamino)pyrimidin-4(3H)-one. GTP + 4 H2O <=> Formate + 2,5-Diamino-6-(5-phospho-D-ribosylamino)pyrimidin-4(3H)-one + 2 Orthophosphate (R00425, EC 3.5.4.25). Catalysed by 3,4-dihydroxy 2-butanone 4-phosphate synthase / GTP cyclohydrolase II: P620_05690.
2. 2,5-Diamino-6-(5-phospho-D-ribosylamino)pyrimidin-4(3H)-one <=> 5-Amino-6-(5'-phosphoribosylamino)uracil. 2,5-Diamino-6-(5-phospho-D-ribosylamino)pyrimidin-4(3H)-one + H2O <=> 5-Amino-6-(5'-phosphoribosylamino)uracil + Ammonia (R03459, EC 3.5.4.26). Catalysed by diaminohydroxyphosphoribosylaminopyrimidine deaminase / 5-amino-6-(5-phosphoribosylamino)uracil reductase: ribD (P620_05680).
3. 5-Amino-6-(5'-phosphoribosylamino)uracil <=> 5-Amino-6-(5'-phospho-D-ribitylamino)uracil. 5-Amino-6-(5'-phospho-D-ribitylamino)uracil + NADP+ <=> 5-Amino-6-(5'-phosphoribosylamino)uracil + NADPH + H+ (R03458, EC 1.1.1.193). Catalysed by diaminohydroxyphosphoribosylaminopyrimidine deaminase / 5-amino-6-(5-phosphoribosylamino)uracil reductase: ribD.
4. 5-Amino-6-(5'-phospho-D-ribitylamino)uracil <=> 5-Amino-6-(1-D-ribitylamino)uracil. 5-Amino-6-(5'-phospho-D-ribitylamino)uracil + H2O <=> 5-Amino-6-(1-D-ribitylamino)uracil + Orthophosphate (R07280, EC 3.1.3.104). Catalysed by 5-amino-6-(5-phospho-D-ribitylamino)uracil phosphatase: P620_09720.
5. New starting compound: D-Ribulose 5-phosphate <=> L-3,4-Dihydroxybutan-2-one 4-phosphate. D-Ribulose 5-phosphate <=> L-3,4-Dihydroxybutan-2-one 4-phosphate + Formate (R07281, EC 4.1.99.12). Catalysed by 3,4-dihydroxy 2-butanone 4-phosphate synthase / GTP cyclohydrolase II: P620_05690.
6. 5-Amino-6-(1-D-ribitylamino)uracil + L-3,4-Dihydroxybutan-2-one 4-phosphate <=> 6,7-Dimethyl-8-(D-ribityl)lumazine. 5-Amino-6-(1-D-ribitylamino)uracil + L-3,4-Dihydroxybutan-2-one 4-phosphate <=> 6,7-Dimethyl-8-(D-ribityl)lumazine + 2 H2O + Orthophosphate (R04457, EC 2.5.1.78). Catalysed by 6,7-dimethyl-8-ribityllumazine synthase: P620_05695.
7. 6,7-Dimethyl-8-(D-ribityl)lumazine <=> Riboflavin. 2 6,7-Dimethyl-8-(D-ribityl)lumazine <=> Riboflavin + 5-Amino-6-(1-D-ribitylamino)uracil (R00066, EC 2.5.1.9). Catalysed by riboflavin synthase: P620_05685.
8. Riboflavin <=> FMN. ATP + Riboflavin <=> ADP + FMN (R00549, EC 2.7.1.26). Catalysed by riboflavin kinase / FMN adenylyltransferase: P620_06115.
9. FMN <=> FAD. ATP + FMN <=> Diphosphate + FAD (R00161, EC 2.7.7.2). Catalysed by riboflavin kinase / FMN adenylyltransferase: P620_06115.

## Menaquinone biosynthesis, chorismate (+ polyprenyl-PP) => menaquinol (module M00116, complete in this genome)
1. Chorismate <=> Isochorismate (R01717, EC 5.4.4.2). Catalysed by menaquinone-specific isochorismate synthase: P620_04030.
2. Isochorismate <=> 2-Succinyl-5-enolpyruvyl-6-hydroxy-3-cyclohexene-1-carboxylate. Isochorismate + 2-Oxoglutarate <=> 2-Succinyl-5-enolpyruvyl-6-hydroxy-3-cyclohexene-1-carboxylate + CO2 (R08165, EC 2.2.1.9). Catalysed by 2-succinyl-5-enolpyruvyl-6-hydroxy-3-cyclohexene-1-carboxylate synthase: P620_04025.
3. 2-Succinyl-5-enolpyruvyl-6-hydroxy-3-cyclohexene-1-carboxylate <=> (1R,6R)-6-Hydroxy-2-succinylcyclohexa-2,4-diene-1-carboxylate. 2-Succinyl-5-enolpyruvyl-6-hydroxy-3-cyclohexene-1-carboxylate <=> (1R,6R)-6-Hydroxy-2-succinylcyclohexa-2,4-diene-1-carboxylate + Pyruvate (R08166, EC 4.2.99.20). Catalysed by 2-succinyl-6-hydroxy-2,4-cyclohexadiene-1-carboxylate synthase: menH (P620_04020).
4. (1R,6R)-6-Hydroxy-2-succinylcyclohexa-2,4-diene-1-carboxylate <=> 2-Succinylbenzoate. 2-Succinylbenzoate + H2O <=> (1R,6R)-6-Hydroxy-2-succinylcyclohexa-2,4-diene-1-carboxylate (R04031, EC 4.2.1.113). Catalysed by o-succinylbenzoate synthase: menC (P620_04005).
5. 2-Succinylbenzoate <=> 2-Succinylbenzoyl-CoA. ATP + 2-Succinylbenzoate + CoA <=> AMP + Diphosphate + 2-Succinylbenzoyl-CoA (R04030, EC 6.2.1.26). Catalysed by o-succinylbenzoate---CoA ligase: menE (P620_04010).
6. 2-Succinylbenzoyl-CoA <=> 1,4-Dihydroxy-2-naphthoyl-CoA. 2-Succinylbenzoyl-CoA <=> 1,4-Dihydroxy-2-naphthoyl-CoA + H2O (R07263, EC 4.1.3.36). Catalysed by naphthoate synthase: P620_04015.
7. 1,4-Dihydroxy-2-naphthoyl-CoA <=> 1,4-Dihydroxy-2-naphthoate. 1,4-Dihydroxy-2-naphthoyl-CoA + H2O <=> 1,4-Dihydroxy-2-naphthoate + CoA (R07262, EC 3.1.2.28). Catalysed by 1,4-dihydroxy-2-naphthoyl-CoA hydrolase: P620_04000.
8. 1,4-Dihydroxy-2-naphthoate + all-trans-Polyprenyl diphosphate <=> Demethylmenaquinol. all-trans-Polyprenyl diphosphate + 1,4-Dihydroxy-2-naphthoate <=> Demethylmenaquinol + Diphosphate + CO2 (R10757, EC 2.5.1.74). Catalysed by 1,4-dihydroxy-2-naphthoate polyprenyltransferase: P620_01240.
9. Demethylmenaquinol <=> Menaquinol. Demethylmenaquinol + S-Adenosyl-L-methionine <=> Menaquinol + S-Adenosyl-L-homocysteine (R09736, EC 2.1.1.163). Catalysed by demethylmenaquinone methyltransferase / 2-methoxy-6-polyprenyl-1,4-benzoquinol methylase: P620_09400.

## Tryptophan biosynthesis, chorismate => tryptophan (module M00023, complete in this genome)
1. Chorismate <=> Anthranilate. Chorismate + Ammonia <=> Anthranilate + Pyruvate + H2O (R00985, EC 4.1.3.27). Catalysed by anthranilate synthase component I: P620_08035; anthranilate synthase component II: P620_08030. Alternatively: Chorismate + L-Glutamine <=> Anthranilate + Pyruvate + L-Glutamate (R00986, EC 4.1.3.27). Catalysed by anthranilate synthase component I: P620_08035; anthranilate synthase component II: P620_08030.
2. Anthranilate <=> N-(5-Phospho-D-ribosyl)anthranilate. N-(5-Phospho-D-ribosyl)anthranilate + Diphosphate <=> Anthranilate + 5-Phospho-alpha-D-ribose 1-diphosphate (R01073, EC 2.4.2.18). Catalysed by anthranilate phosphoribosyltransferase: trpD (P620_08025).
3. N-(5-Phospho-D-ribosyl)anthranilate <=> 1-(2-Carboxyphenylamino)-1-deoxy-D-ribulose 5-phosphate (R03509, EC 5.3.1.24). Catalysed by phosphoribosylanthranilate isomerase: P620_08015.
4. 1-(2-Carboxyphenylamino)-1-deoxy-D-ribulose 5-phosphate <=> Indoleglycerol phosphate. 1-(2-Carboxyphenylamino)-1-deoxy-D-ribulose 5-phosphate <=> Indoleglycerol phosphate + CO2 + H2O (R03508, EC 4.1.1.48). Catalysed by indole-3-glycerol phosphate synthase: P620_08020.
5. Indoleglycerol phosphate <=> L-Tryptophan. L-Serine + Indoleglycerol phosphate <=> L-Tryptophan + D-Glyceraldehyde 3-phosphate + H2O (R02722, EC 4.2.1.20). Catalysed by tryptophan synthase alpha chain: P620_07995; tryptophan synthase beta chain: trpB (P620_08000).

## Threonine biosynthesis, aspartate => homoserine => threonine (module M00018, complete in this genome)
1. L-Aspartate <=> 4-Phospho-L-aspartate. ATP + L-Aspartate <=> ADP + 4-Phospho-L-aspartate (R00480, EC 2.7.2.4). Catalysed by aspartate kinase: P620_04070.
2. 4-Phospho-L-aspartate <=> L-Aspartate 4-semialdehyde. L-Aspartate 4-semialdehyde + Orthophosphate + NADP+ <=> 4-Phospho-L-aspartate + NADPH + H+ (R02291, EC 1.2.1.11). Catalysed by aspartate-semialdehyde dehydrogenase: P620_09135.
3. L-Aspartate 4-semialdehyde <=> L-Homoserine. L-Homoserine + NAD+ <=> L-Aspartate 4-semialdehyde + NADH + H+ (R01773, EC 1.1.1.3). Catalysed by homoserine dehydrogenase: P620_06280. Alternatively: L-Homoserine + NADP+ <=> L-Aspartate 4-semialdehyde + NADPH + H+ (R01775, EC 1.1.1.3). Catalysed by homoserine dehydrogenase: P620_06280.
4. L-Homoserine <=> O-Phospho-L-homoserine. ATP + L-Homoserine <=> ADP + O-Phospho-L-homoserine (R01771, EC 2.7.1.39). Catalysed by homoserine kinase: P620_06285.
5. O-Phospho-L-homoserine <=> L-Threonine. O-Phospho-L-homoserine + H2O <=> L-Threonine + Orthophosphate (R01466, EC 4.2.3.1). Catalysed by threonine synthase: P620_12160.

## dTDP-L-Rha biosynthesis, Glc-1P => dTDP-L-Rha (module M00793, complete in this genome)
1. D-Glucose 1-phosphate <=> dTDP-glucose. dTTP + D-Glucose 1-phosphate <=> Diphosphate + dTDP-glucose (R02328, EC 2.7.7.24). Catalysed by glucose-1-phosphate thymidylyltransferase: rfbA (P620_01290).
2. dTDP-glucose <=> dTDP-4-oxo-6-deoxy-D-glucose. dTDP-glucose <=> dTDP-4-oxo-6-deoxy-D-glucose + H2O (R06513, EC 4.2.1.46). Catalysed by dTDP-glucose 4,6-dehydratase: rfbB (P620_01310).
3. dTDP-4-oxo-6-deoxy-D-glucose <=> dTDP-4-dehydro-beta-L-rhamnose (R06514, EC 5.1.3.13). Catalysed by dTDP-4-dehydrorhamnose 3,5-epimerase: P620_01300.
4. dTDP-4-dehydro-beta-L-rhamnose <=> dTDP-L-rhamnose. dTDP-L-rhamnose + NADP+ <=> dTDP-4-dehydro-beta-L-rhamnose + NADPH + H+ (R02777, EC 1.1.1.133). Catalysed by dTDP-4-dehydrorhamnose reductase: rfbD (P620_01325).

## C10-C20 isoprenoid biosynthesis, bacteria (module M00364, complete in this genome)
1. Dimethylallyl diphosphate + Isopentenyl diphosphate <=> Geranyl diphosphate. Dimethylallyl diphosphate + Isopentenyl diphosphate <=> Diphosphate + Geranyl diphosphate (R01658, EC 2.5.1.1). Catalysed by geranylgeranyl diphosphate synthase, type II: P620_04645.
2. Geranyl diphosphate + Isopentenyl diphosphate <=> trans,trans-Farnesyl diphosphate. Geranyl diphosphate + Isopentenyl diphosphate <=> Diphosphate + trans,trans-Farnesyl diphosphate (R02003, EC 2.5.1.10). Catalysed by geranylgeranyl diphosphate synthase, type II: P620_04645.
3. trans,trans-Farnesyl diphosphate + Isopentenyl diphosphate <=> Geranylgeranyl diphosphate. trans,trans-Farnesyl diphosphate + Isopentenyl diphosphate <=> Diphosphate + Geranylgeranyl diphosphate (R02061, EC 2.5.1.29). Catalysed by geranylgeranyl diphosphate synthase, type II: P620_04645.

## Cysteine biosynthesis, serine => cysteine (module M00021, complete in this genome)
1. L-Serine <=> O-Acetyl-L-serine. L-Serine + Acetyl-CoA <=> O-Acetyl-L-serine + CoA (R00586, EC 2.3.1.30). Catalysed by serine O-acetyltransferase: cysE (P620_10465).
2. O-Acetyl-L-serine + Hydrogen sulfide <=> L-Cysteine. O-Acetyl-L-serine + Hydrogen sulfide <=> L-Cysteine + Acetate (R00897, EC 2.5.1.47). Catalysed by cysteine synthase: cysK (P620_03025), cysK (P620_04285).

## Lysine biosynthesis, DAP aminotransferase pathway, aspartate => lysine (module M00527, partly present)
1. L-Aspartate <=> 4-Phospho-L-aspartate. Reaction R00480 (P620_04070), as in step 1 of module M00018.
2. 4-Phospho-L-aspartate <=> L-Aspartate 4-semialdehyde. Reaction R02291 (P620_09135), as in step 2 of module M00018.
3. L-Aspartate 4-semialdehyde <=> (2S,4S)-4-Hydroxy-2,3,4,5-tetrahydrodipicolinate. L-Aspartate 4-semialdehyde + Pyruvate <=> (2S,4S)-4-Hydroxy-2,3,4,5-tetrahydrodipicolinate + H2O (R10147, EC 4.3.3.7). Catalysed by 4-hydroxy-tetrahydrodipicolinate synthase: P620_09125.
4. (2S,4S)-4-Hydroxy-2,3,4,5-tetrahydrodipicolinate <=> 2,3,4,5-Tetrahydrodipicolinate. 2,3,4,5-Tetrahydrodipicolinate + NAD+ + H2O <=> (2S,4S)-4-Hydroxy-2,3,4,5-tetrahydrodipicolinate + NADH + H+ (R04198, EC 1.17.1.8). Catalysed by 4-hydroxy-tetrahydrodipicolinate reductase: P620_08515. Alternatively: 2,3,4,5-Tetrahydrodipicolinate + NADP+ + H2O <=> (2S,4S)-4-Hydroxy-2,3,4,5-tetrahydrodipicolinate + NADPH + H+ (R04199, EC 1.17.1.8). Catalysed by 4-hydroxy-tetrahydrodipicolinate reductase: P620_08515.
5. 2,3,4,5-Tetrahydrodipicolinate <=> LL-2,6-Diaminoheptanedioate. Reaction R07613. No gene is listed for this step.
6. LL-2,6-Diaminoheptanedioate <=> meso-2,6-Diaminoheptanedioate. Reaction R02735. No gene is listed for this step.
7. meso-2,6-Diaminoheptanedioate <=> L-Lysine. meso-2,6-Diaminoheptanedioate <=> L-Lysine + CO2 (R00451, EC 4.1.1.20). Catalysed by diaminopimelate decarboxylase: P620_07270.

## Shikimate pathway, phosphoenolpyruvate + erythrose-4P => chorismate (module M00022, partly present)
1. Phosphoenolpyruvate + D-Erythrose 4-phosphate <=> 2-Dehydro-3-deoxy-D-arabino-heptonate 7-phosphate. Phosphoenolpyruvate + D-Erythrose 4-phosphate + H2O <=> 2-Dehydro-3-deoxy-D-arabino-heptonate 7-phosphate + Orthophosphate (R01826, EC 2.5.1.54). Catalysed by 3-deoxy-7-phosphoheptulonate synthase: P620_00690, P620_07110.
2. 2-Dehydro-3-deoxy-D-arabino-heptonate 7-phosphate <=> 3-Dehydroquinate. 2-Dehydro-3-deoxy-D-arabino-heptonate 7-phosphate <=> 3-Dehydroquinate + Orthophosphate (R03083, EC 4.2.3.4). Catalysed by 3-dehydroquinate synthase: P620_09945.
3. 3-Dehydroquinate <=> 3-Dehydroshikimate. 3-Dehydroquinate <=> 3-Dehydroshikimate + H2O (R03084, EC 4.2.1.10). Catalysed by 3-dehydroquinate dehydratase I: P620_09240.
4. 3-Dehydroshikimate <=> Shikimate. Reaction R02413. No gene is listed for this step.
5. Shikimate <=> Shikimate 3-phosphate. ATP + Shikimate <=> ADP + Shikimate 3-phosphate (R02412, EC 2.7.1.71). Catalysed by shikimate kinase: P620_09875.
6. Shikimate 3-phosphate <=> 5-O-(1-Carboxyvinyl)-3-phosphoshikimate. Phosphoenolpyruvate + Shikimate 3-phosphate <=> Orthophosphate + 5-O-(1-Carboxyvinyl)-3-phosphoshikimate (R03460, EC 2.5.1.19). Catalysed by 3-phosphoshikimate 1-carboxyvinyltransferase: aroA (P620_09880).
7. 5-O-(1-Carboxyvinyl)-3-phosphoshikimate <=> Chorismate. 5-O-(1-Carboxyvinyl)-3-phosphoshikimate <=> Chorismate + Orthophosphate (R01714, EC 4.2.3.5). Catalysed by chorismate synthase: P620_09925.

## C5 isoprenoid biosynthesis, mevalonate pathway (module M00095, partly present)
1. Acetyl-CoA <=> Acetoacetyl-CoA. 2 Acetyl-CoA <=> CoA + Acetoacetyl-CoA (R00238, EC 2.3.1.9). Catalysed by acetyl-CoA C-acetyltransferase: P620_08565, P620_10085.
2. Acetoacetyl-CoA + Acetyl-CoA <=> (S)-3-Hydroxy-3-methylglutaryl-CoA. (S)-3-Hydroxy-3-methylglutaryl-CoA + CoA <=> Acetyl-CoA + H2O + Acetoacetyl-CoA (R01978, EC 2.3.3.10). Catalysed by hydroxymethylglutaryl-CoA synthase: P620_08570.
3. (S)-3-Hydroxy-3-methylglutaryl-CoA <=> (R)-Mevalonate. Reaction R02082. No gene is listed for this step.
4. (R)-Mevalonate <=> (R)-5-Phosphomevalonate. ATP + (R)-Mevalonate <=> ADP + (R)-5-Phosphomevalonate (R02245, EC 2.7.1.36). Catalysed by mevalonate kinase: mvk (P620_02540).
5. (R)-5-Phosphomevalonate <=> (R)-5-Diphosphomevalonate. ATP + (R)-5-Phosphomevalonate <=> ADP + (R)-5-Diphosphomevalonate (R03245, EC 2.7.4.2). Catalysed by phosphomevalonate kinase: P620_02550.
6. (R)-5-Diphosphomevalonate <=> Isopentenyl diphosphate. ATP + (R)-5-Diphosphomevalonate <=> ADP + Orthophosphate + Isopentenyl diphosphate + CO2 (R01121, EC 4.1.1.33). Catalysed by diphosphomevalonate decarboxylase: mvaD (P620_02545).
7. Isopentenyl diphosphate <=> Dimethylallyl diphosphate (R01123, EC 5.3.3.2). Catalysed by isopentenyl-diphosphate Delta-isomerase: fni (P620_02555).

## Ornithine-ammonia cycle (module M00978, partly present)
1. Ammonia <=> L-Glutamine. ATP + L-Glutamate + Ammonia <=> ADP + Orthophosphate + L-Glutamine (R00253, EC 6.3.1.2). Catalysed by glutamine synthetase: glnA (P620_13035).
2. L-Glutamine <=> Carbamoyl phosphate. 2 ATP + L-Glutamine + HCO3- + H2O <=> 2 ADP + Orthophosphate + L-Glutamate + Carbamoyl phosphate (R00575, EC 6.3.5.5). Catalysed by carbamoyl-phosphate synthase large subunit: P620_07765; carbamoyl-phosphate synthase small subunit: P620_09030.
3. Carbamoyl phosphate <=> L-Citrulline. Carbamoyl phosphate + L-Ornithine <=> Orthophosphate + L-Citrulline (R01398, EC 2.1.3.3). Catalysed by ornithine carbamoyltransferase: argF (P620_04380).
4. L-Citrulline <=> N-(L-Arginino)succinate. ATP + L-Citrulline + L-Aspartate <=> AMP + Diphosphate + N-(L-Arginino)succinate (R01954, EC 6.3.4.5). Catalysed by argininosuccinate synthase: P620_00950.
5. N-(L-Arginino)succinate <=> L-Arginine. N-(L-Arginino)succinate <=> Fumarate + L-Arginine (R01086, EC 4.3.2.1). Catalysed by argininosuccinate lyase: argH (P620_00955).
6. L-Arginine <=> CO2 + Ammonia. Reaction R13308. No gene is listed for this step.

## Phenylalanine biosynthesis, chorismate => phenylpyruvate => phenylalanine (module M00024, partly present)
1. Chorismate <=> Prephenate (R01715, EC 5.4.99.5). Catalysed by chorismate mutase: P620_12900.
2. Prephenate <=> Phenylpyruvate. Prephenate <=> Phenylpyruvate + H2O + CO2 (R01373, EC 4.2.1.51). Catalysed by prephenate dehydratase: P620_09870.
3. Phenylpyruvate <=> L-Phenylalanine. L-Phenylalanine + 2-Oxoglutarate <=> Phenylpyruvate + L-Glutamate (R00694, EC 2.6.1.9). Catalysed by histidinol-phosphate aminotransferase: P620_06855.

## Trehalose biosynthesis, D-glucose-1P => trehalose (module M00565, partly present)
1. D-Glucose 1-phosphate <=> ADP-glucose. ATP + D-Glucose 1-phosphate <=> Diphosphate + ADP-glucose (R00948, EC 2.7.7.27). Catalysed by glucose-1-phosphate adenylyltransferase: P620_03825, glgD (P620_03830).
2. ADP-glucose <=> Amylose. ADP-glucose + Amylose <=> ADP + Amylose (R02421, EC 2.4.1.21). Catalysed by starch synthase: P620_03835.
3. Amylose <=> Starch (R02110, EC 2.4.1.18). Catalysed by 1,4-alpha-glucan branching enzyme: P620_01055.
4. Starch <=> Maltodextrin. Reaction R11261. No gene is listed for this step.
5. Maltodextrin <=> 1-alpha-D-[(1->4)-alpha-D-Glucosyl](n-1)-alpha-D-glucopyranoside. Reaction R01824. No gene is listed for this step.
6. 1-alpha-D-[(1->4)-alpha-D-Glucosyl](n-1)-alpha-D-glucopyranoside <=> alpha,alpha-Trehalose. Reaction R11256. No gene is listed for this step.

## Leucine biosynthesis, 2-oxoisovalerate => 2-oxoisocaproate (module M00432, partly present)
1. 3-Methyl-2-oxobutanoic acid + Acetyl-CoA <=> alpha-Isopropylmalate. Reaction R01213. No gene is listed for this step.
2. alpha-Isopropylmalate <=> (2R,3S)-3-Isopropylmalate. alpha-Isopropylmalate <=> 2-Isopropylmaleate + H2O (R03968, EC 4.2.1.33). Catalysed by 3-isopropylmalate/(R)-2-methylmalate dehydratase large subunit: leuC (P620_06940); 3-isopropylmalate/(R)-2-methylmalate dehydratase small subunit: leuD (P620_06945). Then: (2R,3S)-3-Isopropylmalate <=> 2-Isopropylmaleate + H2O (R04001, EC 4.2.1.33). Catalysed by 3-isopropylmalate/(R)-2-methylmalate dehydratase large subunit: leuC; 3-isopropylmalate/(R)-2-methylmalate dehydratase small subunit: leuD.
3. (2R,3S)-3-Isopropylmalate => 4-Methyl-2-oxopentanoate. (2R,3S)-3-Isopropylmalate + NAD+ <=> (2S)-2-Isopropyl-3-oxosuccinate + NADH + H+ (R04426, EC 1.1.1.85). Catalysed by 3-isopropylmalate dehydrogenase: leuB (P620_06930). Then: 4-Methyl-2-oxopentanoate + CO2 <=> (2S)-2-Isopropyl-3-oxosuccinate (R01652). Non-enzymatic.

## Further reactions
  (S)-3-Hydroxy-3-methylglutaryl-CoA <=> (R)-Mevalonate. (R)-Mevalonate + CoA + 2 NAD+ <=> (S)-3-Hydroxy-3-methylglutaryl-CoA + 2 NADH + 2 H+ (R02081, EC 1.1.1.88). Catalysed by hydroxymethylglutaryl-CoA reductase: P620_08560.
  Protoporphyrin <=> Heme. Protoporphyrin + Fe2+ <=> Heme + 2 H+ (R00310, EC 4.98.1.1). Catalysed by protoporphyrin/coproporphyrin ferrochelatase: P620_08545.
  Glycine <=> L-Serine. 5,10-Methylenetetrahydrofolate + Glycine + H2O <=> Tetrahydrofolate + L-Serine (R00945, EC 2.1.2.1). Catalysed by glycine hydroxymethyltransferase: glyA (P620_03425).
  Glycine <=> Ammonia. Glycine + Tetrahydrofolate + NAD+ <=> 5,10-Methylenetetrahydrofolate + Ammonia + CO2 + NADH + H+ (R01221, EC 1.4.1.27). Catalysed by dihydrolipoyl dehydrogenase: lpdA (P620_00225).
  2-Methoxy-6-all-trans-polyprenyl-1,4-benzoquinol <=> 5-Methoxy-2-methyl-3-(all-trans-polyprenyl)benzene-1,4-diol. S-Adenosyl-L-methionine + 2-Methoxy-6-all-trans-polyprenyl-1,4-benzoquinol <=> S-Adenosyl-L-homocysteine + 5-Methoxy-2-methyl-3-(all-trans-polyprenyl)benzene-1,4-diol (R09737, EC 2.1.1.201). Catalysed by demethylmenaquinone methyltransferase / 2-methoxy-6-polyprenyl-1,4-benzoquinol methylase: P620_09400.
  D-Fructose 6-phosphate <=> D-Mannose 6-phosphate. D-Mannose 6-phosphate <=> D-Fructose 6-phosphate (R00772, EC 5.3.1.8). Catalysed by mannose-6-phosphate isomerase: manA (P620_04220).
  D-Glyceraldehyde 3-phosphate + Pyruvate <=> 1-Deoxy-D-xylulose 5-phosphate. Pyruvate + D-Glyceraldehyde 3-phosphate <=> 1-Deoxy-D-xylulose 5-phosphate + CO2 (R05636, EC 2.2.1.7). Catalysed by 1-deoxy-D-xylulose-5-phosphate synthase: P620_08095, P620_09420.
  Anthraniloyl-CoA <=> 2-Methylquinolin-4-ol. Anthraniloyl-CoA + 2 Malonyl-CoA <=> 2-Methylquinolin-4-ol + 3 CO2 + 3 CoA (R12049, EC 2.3.1.-). Catalysed by acyl carrier protein: P620_04235, P620_06380.
  Indoleglycerol phosphate <=> Indole. Indoleglycerol phosphate <=> Indole + D-Glyceraldehyde 3-phosphate (R02340, EC 4.2.1.20). Catalysed by tryptophan synthase alpha chain: P620_07995; tryptophan synthase beta chain: trpB.
  L-Methionine <=> S-Adenosyl-L-methionine. Orthophosphate + Diphosphate + S-Adenosyl-L-methionine <=> ATP + L-Methionine + H2O (R00177, EC 2.5.1.6). Catalysed by S-adenosylmethionine synthetase: P620_11055.
  Acetyl-CoA + Oxaloacetate <=> Citrate. Citrate + CoA <=> Acetyl-CoA + H2O + Oxaloacetate (R00351, EC 2.3.3.5). Catalysed by 2-methylcitrate synthase: P620_03690.
  Citrate <=> cis-Aconitate. Citrate <=> cis-Aconitate + H2O (R01325, EC 4.2.1.3). Catalysed by aconitate hydratase A / 2-methylisocitrate dehydratase: acnA (P620_03695).
  cis-Aconitate <=> Isocitrate. Isocitrate <=> cis-Aconitate + H2O (R01900, EC 4.2.1.3). Catalysed by aconitate hydratase A / 2-methylisocitrate dehydratase: acnA.
  2-Dehydropantoate <=> (R)-Pantoate. (R)-Pantoate + NADP+ <=> 2-Dehydropantoate + NADPH + H+ (R02472, EC 1.1.1.169). Catalysed by 2-dehydropantoate 2-reductase: P620_07580.
  L-Aspartate <=> beta-Alanine. L-Aspartate <=> beta-Alanine + CO2 (R00489, EC 4.1.1.15). Catalysed by glutamate decarboxylase: P620_07300.
  Fe-coproporphyrin III <=> Heme. Fe-coproporphyrin III + 2 Hydrogen peroxide <=> Heme + 2 CO2 + 4 H2O (R11522, EC 1.3.98.5). Catalysed by hydrogen peroxide-dependent heme synthase: P620_14720.
  L-Arogenate <=> L-Phenylalanine. L-Arogenate <=> L-Phenylalanine + H2O + CO2 (R00691, EC 4.2.1.51). Catalysed by prephenate dehydratase: P620_09870.
  trans,trans-Farnesyl diphosphate <=> di-trans,poly-cis-Undecaprenyl diphosphate. trans,trans-Farnesyl diphosphate + 8 Isopentenyl diphosphate <=> di-trans,poly-cis-Undecaprenyl diphosphate + 8 Diphosphate (R06447, EC 2.5.1.31). Catalysed by undecaprenyl diphosphate synthase: P620_12545.
  Acyl-carrier protein + Malonyl-CoA <=> Malonyl-[acyl-carrier protein]. Malonyl-CoA + Acyl-carrier protein <=> CoA + Malonyl-[acyl-carrier protein] (R01626, EC 2.3.1.39). Catalysed by [acyl-carrier-protein] S-malonyltransferase: fabD (P620_04240).
  Acetyl-CoA <=> Malonyl-CoA. ATP + Acetyl-CoA + HCO3- <=> ADP + Orthophosphate + Malonyl-CoA (R00742, EC 6.4.1.2). Catalysed by acetyl-CoA carboxylase, biotin carboxylase subunit: accC (P620_04265); acetyl-CoA carboxylase carboxyl transferase subunit alpha: accA (P620_04275); acetyl-CoA carboxylase carboxyl transferase subunit beta: P620_04270; acetyl-CoA carboxylase biotin carboxyl carrier protein: P620_04255, P620_06425.
